A KEGG organism pathway
Organism: Neisseria meningitidis Z2491 (serogroup A) (Prokaryotes > Bacteria > Betaproteobacteria > Neisseria)
The steps and any description are KEGG's general ones. This genome's genes are matched to them by orthology.

Reaction sequence 1:
Step 1: Pantothenate => D-4'-Phosphopantothenate. ATP + Pantothenate <=> ADP + D-4'-Phosphopantothenate (R03018, EC 2.7.1.33). Catalysed by biotin---[acetyl-CoA-carboxylase] ligase / type III pantothenate kinase: NMA0357.
Step 2: D-4'-Phosphopantothenate => (R)-4'-Phosphopantothenoyl-L-cysteine. CTP + D-4'-Phosphopantothenate + L-Cysteine <=> CMP + Diphosphate + (R)-4'-Phosphopantothenoyl-L-cysteine (R04231, EC 6.3.2.5). Catalysed by phosphopantothenoylcysteine decarboxylase / phosphopantothenate---cysteine ligase: NMA1916.
Step 3: (R)-4'-Phosphopantothenoyl-L-cysteine => Pantetheine 4'-phosphate. (R)-4'-Phosphopantothenoyl-L-cysteine <=> Pantetheine 4'-phosphate + CO2 (R03269, EC 4.1.1.36). Catalysed by phosphopantothenoylcysteine decarboxylase / phosphopantothenate---cysteine ligase: NMA1916.
Step 4: Pantetheine 4'-phosphate <=> Dephospho-CoA. ATP + Pantetheine 4'-phosphate <=> Diphosphate + Dephospho-CoA (R03035, EC 2.7.7.3). Catalysed by pantetheine-phosphate adenylyltransferase: NMA0421.
Step 5: Dephospho-CoA => CoA. ATP + Dephospho-CoA <=> ADP + CoA (R00130, EC 2.7.1.24). Catalysed by dephospho-CoA kinase: NMA2157.

Reaction sequence 2 (genes listed for only part of it):
Step 1: L-Valine <=> 3-Methyl-2-oxobutanoic acid. L-Valine + 2-Oxoglutarate <=> 3-Methyl-2-oxobutanoic acid + L-Glutamate (R01214, EC 2.6.1.42). Catalysed by branched-chain amino acid aminotransferase: NMA2151.
Step 2: 3-Methyl-2-oxobutanoic acid => 2-Dehydropantoate. 5,10-Methylenetetrahydrofolate + 3-Methyl-2-oxobutanoic acid + H2O <=> Tetrahydrofolate + 2-Dehydropantoate (R01226, EC 2.1.2.11). Catalysed by 3-methyl-2-oxobutanoate hydroxymethyltransferase: NMA1088.
Step 3: 2-Dehydropantoate <=> (R)-Pantoate. Reaction R02472. No gene is listed for this step.
Step 4: New starting compound: L-Aspartate => beta-Alanine. L-Aspartate <=> beta-Alanine + CO2 (R00489, EC 4.1.1.11). Catalysed by aspartate 1-decarboxylase: NMA1492.
Step 5: (R)-Pantoate + beta-Alanine => Pantothenate. ATP + (R)-Pantoate + beta-Alanine <=> AMP + Diphosphate + Pantothenate (R02473, EC 6.3.2.1). Catalysed by pantoate--beta-alanine ligase: NMA1089.

Further reactions:
CoA + Apo-[acyl-carrier protein] => Acyl-carrier protein + Adenosine 3',5'-bisphosphate. CoA + Apo-[acyl-carrier protein] <=> Adenosine 3',5'-bisphosphate + Acyl-carrier protein (R01625, EC 2.7.8.7). Catalysed by holo-[acyl-carrier protein] synthase: NMA2033.
Pyruvate => (S)-2-Acetolactate. (S)-2-Acetolactate + CO2 <=> 2 Pyruvate (R00226, EC 2.2.1.6). Catalysed by acetolactate synthase I/II/III large subunit: NMA1766; acetolactate synthase I/III small subunit: NMA1765.
(S)-2-Acetolactate => (R)-2,3-Dihydroxy-3-methylbutanoate. (R)-2,3-Dihydroxy-3-methylbutanoate + NADP+ <=> (S)-2-Acetolactate + NADPH + H+ (R04439, EC 1.1.1.86). Catalysed by ketol-acid reductoisomerase: NMA1763.
(R)-2,3-Dihydroxy-3-methylbutanoate => 3-Methyl-2-oxobutanoic acid. (R)-2,3-Dihydroxy-3-methylbutanoate <=> 3-Methyl-2-oxobutanoic acid + H2O (R04441, EC 4.2.1.9). Catalysed by dihydroxy-acid dehydratase: NMA1361.
Pantetheine => Pantetheine 4'-phosphate. ATP + Pantetheine <=> ADP + Pantetheine 4'-phosphate (R02971, EC 2.7.1.33). Catalysed by biotin---[acetyl-CoA-carboxylase] ligase / type III pantothenate kinase: NMA0357.
N-((R)-Pantothenoyl)-L-cysteine => (R)-4'-Phosphopantothenoyl-L-cysteine. ATP + N-((R)-Pantothenoyl)-L-cysteine <=> ADP + (R)-4'-Phosphopantothenoyl-L-cysteine (R04391, EC 2.7.1.33). Catalysed by biotin---[acetyl-CoA-carboxylase] ligase / type III pantothenate kinase: NMA0357.

This pathway is Pantothenate and CoA biosynthesis - Neisseria meningitidis Z2491 (serogroup A).
KEGG pathway nma00770
Class: Metabolism > Metabolism of cofactors and vitamins

Modules complete in this genome:
Valine/isoleucine biosynthesis, pyruvate => valine / 2-oxobutanoate => isoleucine (M00019)
Coenzyme A biosynthesis, pantothenate => CoA (M00120)
